One subsystem of AGORA2 Escherichia coli APEC O1, a genome-scale metabolic model of Escherichia coli APEC O1, version 2.01: 4 reactions and 6 genes.

1. Adenine Phosphoribosyltransferase, EC 2.4.2.7, 2.4.2.8
   Adenine + 5-Phospho-alpha-D-ribose 1-diphosphate → AMP + Diphosphate  (cytosol)
   Genes: WP_000127356.1 or APECO1_RS02385

2. Guanine Phosphoribosyltransferase, EC 2.4.2.22, 2.4.2.7, 2.4.2.8
   Guanine + 5-Phospho-alpha-D-ribose 1-diphosphate → GMP + Diphosphate  (cytosol)
   Genes: APECO1_RS00685 or APECO1_RS01355

3. Hypoxanthine Phosphoribosyltransferase (Hypoxanthine), EC 2.4.2.8
   Hypoxanthine + 5-Phospho-alpha-D-ribose 1-diphosphate → IMP + Diphosphate  (cytosol)
   Genes: APECO1_RS00685

4. uracil phosphoribosyltransferase, EC 2.4.2.9
   5-Phospho-alpha-D-ribose 1-diphosphate + uracil → Diphosphate + UMP  (cytosol)
   Genes: (APECO1_RS13910 or WP_001295473.1) and unknown gene

Subsystem: Nucleotide salvage pathway